2-Oxocarboxylic acid metabolism - Lycium barbarum (goji berry)
KEGG pathway lbb01210
Organism: Lycium barbarum (goji berry) (Eukaryotes > Plants > Eudicots > Nightshade family)
Genes are placed on KEGG's reference pathway by orthology. The organism may not use every step.
Class: Pathway map

2-Oxocarboxylic acids, also called 2-oxo acids and alpha-keto acids, are the most elementary set of metabolites that includes pyruvate (2-oxopropanoate), 2-oxobutanoate, oxaloacetate (2-oxosuccinate) and 2-oxoglutarate. This diagram illustrates the architecture of chain extension and modification reaction modules for 2-oxocarboxylic acids. The chain extension module RM001 is a tricarboxylic pathway where acetyl-CoA derived carbon is used to extend the chain length by one. The chain modification modules RM002 (including RM032) and RM033, together with a reductive amination step (RC00006 or RC00036), generate basic and branched-chain amino acids, respectively. The modification module RM030 is used in the biosynthesis of glucosinolates, a class of plant secondary metabolites, for conversion to oxime followed by addition of thio-glucose moiety. Furthermore, the chain extension from 2-oxoadipate to 2-oxosuberate is followed by coenzyme B biosynthesis in methonogenic archaea.

## Valine/isoleucine biosynthesis, pyruvate => valine / 2-oxobutanoate => isoleucine (module M00019, complete in this genome)
1) Pyruvate => (S)-2-Acetolactate. (S)-2-Acetolactate + CO2 <=> 2 Pyruvate (R00226, EC 2.2.1.6). Catalysed by acetolactate synthase I/II/III large subunit: 132615600, 132627184; acetolactate synthase I/III small subunit: 132614234, 132636033.
2) (S)-2-Acetolactate <=> 3-Hydroxy-3-methyl-2-oxobutanoic acid (R05071, EC 1.1.1.86). Catalysed by ketol-acid reductoisomerase: 132620321, 132636585.
3) 3-Hydroxy-3-methyl-2-oxobutanoic acid => (R)-2,3-Dihydroxy-3-methylbutanoate. (R)-2,3-Dihydroxy-3-methylbutanoate + NADP+ <=> 3-Hydroxy-3-methyl-2-oxobutanoic acid + NADPH + H+ (R04440, EC 1.1.1.86). Catalysed by ketol-acid reductoisomerase: 132620321, 132636585.
  Alternative to steps 2-3: (S)-2-Acetolactate => (R)-2,3-Dihydroxy-3-methylbutanoate. (R)-2,3-Dihydroxy-3-methylbutanoate + NADP+ <=> (S)-2-Acetolactate + NADPH + H+ (R04439, EC 1.1.1.86). Catalysed by ketol-acid reductoisomerase: 132620321, 132636585.
4) (R)-2,3-Dihydroxy-3-methylbutanoate => 3-Methyl-2-oxobutanoic acid. (R)-2,3-Dihydroxy-3-methylbutanoate <=> 3-Methyl-2-oxobutanoic acid + H2O (R04441, EC 4.2.1.9). Catalysed by dihydroxy-acid dehydratase: 132603674, 132640286.
5) 3-Methyl-2-oxobutanoic acid <=> L-Valine. L-Valine + 2-Oxoglutarate <=> 3-Methyl-2-oxobutanoic acid + L-Glutamate (R01214, EC 2.6.1.42). Catalysed by branched-chain amino acid aminotransferase: 132604047, 132604048, 132616837, 132622554, 132627717, 132627718.
6) New starting compound: 2-Oxobutanoate => (S)-2-Aceto-2-hydroxybutanoate. Pyruvate + 2-Oxobutanoate <=> (S)-2-Aceto-2-hydroxybutanoate + CO2 (R08648, EC 2.2.1.6). Catalysed by acetolactate synthase I/II/III large subunit: 132615600, 132627184; acetolactate synthase I/III small subunit: 132614234, 132636033.
7) (S)-2-Aceto-2-hydroxybutanoate <=> (R)-3-Hydroxy-3-methyl-2-oxopentanoate (R05069, EC 1.1.1.86). Catalysed by ketol-acid reductoisomerase: 132620321, 132636585.
8) (R)-3-Hydroxy-3-methyl-2-oxopentanoate => (R)-2,3-Dihydroxy-3-methylpentanoate. (R)-2,3-Dihydroxy-3-methylpentanoate + NADP+ <=> (R)-3-Hydroxy-3-methyl-2-oxopentanoate + NADPH + H+ (R05068, EC 1.1.1.86). Catalysed by ketol-acid reductoisomerase: 132620321, 132636585.
9) (R)-2,3-Dihydroxy-3-methylpentanoate => (S)-3-Methyl-2-oxopentanoic acid. (R)-2,3-Dihydroxy-3-methylpentanoate <=> (S)-3-Methyl-2-oxopentanoic acid + H2O (R05070, EC 4.2.1.9). Catalysed by dihydroxy-acid dehydratase: 132603674, 132640286.
10) (S)-3-Methyl-2-oxopentanoic acid <=> L-Isoleucine. L-Isoleucine + 2-Oxoglutarate <=> (S)-3-Methyl-2-oxopentanoic acid + L-Glutamate (R02199, EC 2.6.1.42). Catalysed by branched-chain amino acid aminotransferase: 132604047, 132604048, 132616837, 132622554, 132627717, 132627718.

## Citrate cycle, first carbon oxidation, oxaloacetate => 2-oxoglutarate (module M00010, complete in this genome)
1) Oxaloacetate + Acetyl-CoA => Citrate. Citrate + CoA <=> Acetyl-CoA + H2O + Oxaloacetate (R00351, EC 2.3.3.1). Catalysed by citrate synthase: 132636566, 132645065.
2) Citrate => Isocitrate. Citrate <=> cis-Aconitate + H2O (R01325, EC 4.2.1.3). Catalysed by aconitate hydratase: 132616726, 132617880, 132636643. Then: Isocitrate <=> cis-Aconitate + H2O (R01900, EC 4.2.1.3). Catalysed by aconitate hydratase: 132616726, 132617880, 132636643. Alternatively: Citrate <=> Isocitrate (R01324, EC 4.2.1.3). Catalysed by aconitate hydratase: 132616726, 132617880, 132636643.
3) Isocitrate => 2-Oxoglutarate. Isocitrate + NADP+ <=> Oxalosuccinate + NADPH + H+ (R01899, EC 1.1.1.42). Catalysed by isocitrate dehydrogenase: 132614311, 132622012, 132624788. Then: Oxalosuccinate <=> 2-Oxoglutarate + CO2 (R00268, EC 1.1.1.42). Catalysed by isocitrate dehydrogenase: 132614311, 132622012, 132624788. Alternatively: Isocitrate + NADP+ <=> 2-Oxoglutarate + CO2 + NADPH + H+ (R00267, EC 1.1.1.42). Catalysed by isocitrate dehydrogenase: 132614311, 132622012, 132624788. Alternatively: Isocitrate + NAD+ <=> 2-Oxoglutarate + CO2 + NADH + H+ (R00709, EC 1.1.1.41). Catalysed by isocitrate dehydrogenase (NAD+): 132599390, 132606053, 132606678, 132622029, 132623750.

## Ornithine biosynthesis, glutamate => ornithine (module M00028, complete in this genome)
1) L-Glutamate => N-Acetyl-L-glutamate. Acetyl-CoA + L-Glutamate <=> CoA + N-Acetyl-L-glutamate (R00259, EC 2.3.1.1). Catalysed by glutamate N-acetyltransferase / amino-acid N-acetyltransferase: 132630245; amino-acid N-acetyltransferase: 132620413, 132623924.
2) N-Acetyl-L-glutamate => N-Acetyl-L-glutamate 5-phosphate. ATP + N-Acetyl-L-glutamate <=> ADP + N-Acetyl-L-glutamate 5-phosphate (R02649, EC 2.7.2.8). Catalysed by acetylglutamate kinase: 132613509.
3) N-Acetyl-L-glutamate 5-phosphate => N-Acetyl-L-glutamate 5-semialdehyde. N-Acetyl-L-glutamate 5-semialdehyde + Orthophosphate + NADP+ <=> N-Acetyl-L-glutamate 5-phosphate + NADPH + H+ (R03443, EC 1.2.1.38). Catalysed by N-acetyl-gamma-glutamyl-phosphate reductase: 132599084.
4) N-Acetyl-L-glutamate 5-semialdehyde => N-Acetylornithine. N-Acetylornithine + 2-Oxoglutarate <=> N-Acetyl-L-glutamate 5-semialdehyde + L-Glutamate (R02283, EC 2.6.1.11). Catalysed by acetylornithine aminotransferase: 132613888, 132634967.
5) N-Acetylornithine => L-Ornithine. N-Acetylornithine + H2O <=> Acetate + L-Ornithine (R00669, EC 3.5.1.14, 3.5.1.16). Catalysed by acetylornithine deacetylase: 132635283; aminoacylase: 132599410, 132627020. Alternatively: N-Acetylornithine + L-Glutamate <=> L-Ornithine + N-Acetyl-L-glutamate (R02282, EC 2.3.1.35). Catalysed by glutamate N-acetyltransferase / amino-acid N-acetyltransferase: 132630245.

## Leucine biosynthesis, 2-oxoisovalerate => 2-oxoisocaproate (module M00432, complete in this genome)
1) 3-Methyl-2-oxobutanoic acid + Acetyl-CoA => alpha-Isopropylmalate. alpha-Isopropylmalate + CoA <=> Acetyl-CoA + 3-Methyl-2-oxobutanoic acid + H2O (R01213, EC 2.3.3.13). Catalysed by 2-isopropylmalate synthase: 132609321, 132643462.
2) alpha-Isopropylmalate => (2R,3S)-3-Isopropylmalate. alpha-Isopropylmalate <=> 2-Isopropylmaleate + H2O (R03968, EC 4.2.1.33). Catalysed by 3-isopropylmalate/(R)-2-methylmalate dehydratase large subunit: 132609964, 132611621, 132616922, 132641775; 3-isopropylmalate/(R)-2-methylmalate dehydratase small subunit: 132641004. Then: (2R,3S)-3-Isopropylmalate <=> 2-Isopropylmaleate + H2O (R04001, EC 4.2.1.33). Catalysed by 3-isopropylmalate/(R)-2-methylmalate dehydratase large subunit: 132609964, 132611621, 132616922, 132641775; 3-isopropylmalate/(R)-2-methylmalate dehydratase small subunit: 132641004.
3) (2R,3S)-3-Isopropylmalate => 4-Methyl-2-oxopentanoate. (2R,3S)-3-Isopropylmalate + NAD+ <=> (2S)-2-Isopropyl-3-oxosuccinate + NADH + H+ (R04426, EC 1.1.1.85). Catalysed by 3-isopropylmalate dehydrogenase: 132641725. Then: 4-Methyl-2-oxopentanoate + CO2 <=> (2S)-2-Isopropyl-3-oxosuccinate (R01652). Non-enzymatic.

## Isoleucine biosynthesis, pyruvate => 2-oxobutanoate (module M00535, partly present)
1) Pyruvate => (R)-2-Methylmalate. Reaction R07399. No gene is listed for this step.
2) (R)-2-Methylmalate => 2-Methylmaleate. (R)-2-Methylmalate <=> 2-Methylmaleate + H2O (R03896, EC 4.2.1.35). Catalysed by 3-isopropylmalate/(R)-2-methylmalate dehydratase large subunit: 132609964, 132611621, 132616922, 132641775; 3-isopropylmalate/(R)-2-methylmalate dehydratase small subunit: 132641004.
3) 2-Methylmaleate => D-erythro-3-Methylmalate. 2-Methylmaleate + H2O <=> D-erythro-3-Methylmalate (R03898, EC 4.2.1.35). Catalysed by 3-isopropylmalate/(R)-2-methylmalate dehydratase large subunit: 132609964, 132611621, 132616922, 132641775; 3-isopropylmalate/(R)-2-methylmalate dehydratase small subunit: 132641004.
4) D-erythro-3-Methylmalate => 2-Oxobutanoate. 2-Oxobutanoate + CO2 + NADH + H+ <=> D-erythro-3-Methylmalate + NAD+ (R00994, EC 1.1.1.85). Catalysed by 3-isopropylmalate dehydrogenase: 132641725.

## Further reactions
  L-Aspartate => 4-Phospho-L-aspartate. ATP + L-Aspartate <=> ADP + 4-Phospho-L-aspartate (R00480, EC 2.7.2.4). Catalysed by aspartate kinase: 132625855.
  4-Phospho-L-aspartate => L-Aspartate 4-semialdehyde. L-Aspartate 4-semialdehyde + Orthophosphate + NADP+ <=> 4-Phospho-L-aspartate + NADPH + H+ (R02291, EC 1.2.1.11). Catalysed by aspartate-semialdehyde dehydrogenase: 132625856.
  2-Oxoglutarate <=> L-Glutamate. L-Alanine + 2-Oxoglutarate <=> Pyruvate + L-Glutamate (R00258, EC 2.6.1.2). Catalysed by alanine transaminase: 132633554, 132645214; glutamate--glyoxylate aminotransferase: 132624683, 132625552, 132641124.
  Links 2-Oxoglutarate + L-Phenylalanine and L-Glutamate + Phenylpyruvate. L-Phenylalanine + 2-Oxoglutarate <=> Phenylpyruvate + L-Glutamate (R00694, EC 2.6.1.1). Catalysed by aspartate aminotransferase, chloroplastic: 132636128; aspartate aminotransferase, cytoplasmic: 132603398, 132635654; aspartate aminotransferase, mitochondrial: 132606747, 132617837.
  Links 2-Oxoglutarate + L-Tyrosine and L-Glutamate + 3-(4-Hydroxyphenyl)pyruvate. L-Tyrosine + 2-Oxoglutarate <=> 3-(4-Hydroxyphenyl)pyruvate + L-Glutamate (R00734, EC 2.6.1.1). Catalysed by aspartate aminotransferase, chloroplastic: 132636128; aspartate aminotransferase, cytoplasmic: 132603398, 132635654; aspartate aminotransferase, mitochondrial: 132606747, 132617837.
  2-Oxoglutarate => Succinyl-CoA. 2-Oxoglutarate + CoA + NAD+ <=> Succinyl-CoA + CO2 + NADH + H+ (R08549, EC 1.2.1.105). Catalysed by 2-oxoglutarate dehydrogenase E1 component: 132615740, 132640175; dihydrolipoyl dehydrogenase: 132598429, 132604479, 132640319, 132640331; 2-oxoglutarate dehydrogenase E2 component (dihydrolipoamide succinyltransferase): 132616629, 132636335.
  2-Oxoadipate => Glutaryl-CoA. 2-Oxoadipate + CoA + NAD+ <=> Glutaryl-CoA + CO2 + NADH + H+ (R01933, EC 1.2.1.-). Catalysed by dihydrolipoyl dehydrogenase: 132598429, 132604479, 132640319, 132640331; 2-oxoglutarate dehydrogenase E2 component (dihydrolipoamide succinyltransferase): 132616629, 132636335.
  Pyruvate => Acetyl-CoA. Pyruvate + CoA + NAD+ <=> Acetyl-CoA + CO2 + NADH + H+ (R00209, EC 1.2.1.104). Catalysed by pyruvate dehydrogenase E1 component subunit alpha: 132613769, 132620487, 132641440; pyruvate dehydrogenase E1 component subunit beta: 132602512, 132602959, 132609209, 132632308, 132641321; dihydrolipoyl dehydrogenase: 132598429, 132604479, 132640319, 132640331; pyruvate dehydrogenase E2 component (dihydrolipoyllysine-residue acetyltransferase): 132602813, 132616197, 132616672, 132627124, 132641793.
  3-Methyl-2-oxobutanoic acid => 2-Methylpropanoyl-CoA. 3-Methyl-2-oxobutanoic acid + CoA + NAD+ <=> 2-Methylpropanoyl-CoA + CO2 + NADH + H+ (R01210, EC 1.2.1.25). Catalysed by 2-oxoisovalerate dehydrogenase E1 component subunit alpha: 132602416, 132612561, 132627204, 132639976, 132641729; 2-oxoisovalerate dehydrogenase E1 component subunit beta: 132626512; dihydrolipoyl dehydrogenase: 132598429, 132604479, 132640319, 132640331; 2-oxoisovalerate dehydrogenase E2 component (dihydrolipoyl transacylase): 132626774.
  2-Oxobutanoate <=> (S)-2-Aminobutanoate. (S)-2-Aminobutanoate + 2-Oxoglutarate <=> 2-Oxobutanoate + L-Glutamate (R10991, EC 2.6.1.42). Catalysed by branched-chain amino acid aminotransferase: 132604047, 132604048, 132616837, 132622554, 132627717, 132627718.
  2-Oxobutanoate <=> (S)-2-Aminobutanoate. L-Alanine + 2-Oxobutanoate <=> Pyruvate + (S)-2-Aminobutanoate (R10992, EC 2.6.1.44). Catalysed by alanine-glyoxylate transaminase / (R)-3-amino-2-methylpropionate-pyruvate transaminase: 132606756, 132613893.
  (S)-3-Methyl-2-oxopentanoic acid => (S)-2-Methylbutanoyl-CoA. (S)-3-Methyl-2-oxopentanoic acid + CoA + NAD+ <=> (S)-2-Methylbutanoyl-CoA + CO2 + NADH + H+ (R03171, EC 1.2.1.25). Catalysed by 2-oxoisovalerate dehydrogenase E1 component subunit alpha: 132602416, 132612561, 132627204, 132639976, 132641729; 2-oxoisovalerate dehydrogenase E1 component subunit beta: 132626512; dihydrolipoyl dehydrogenase: 132598429, 132604479, 132640319, 132640331; 2-oxoisovalerate dehydrogenase E2 component (dihydrolipoyl transacylase): 132626774.
  Oxaloacetate <=> L-Aspartate. L-Aspartate + 2-Oxoglutarate <=> Oxaloacetate + L-Glutamate (R00355, EC 2.6.1.1). Catalysed by aspartate aminotransferase, chloroplastic: 132636128; aspartate aminotransferase, cytoplasmic: 132603398, 132635654; aspartate aminotransferase, mitochondrial: 132606747, 132617837.
  alpha-Isopropylmalate => (2R,3S)-3-Isopropylmalate. (2R,3S)-3-Isopropylmalate <=> alpha-Isopropylmalate (R10170, EC 4.2.1.33). Catalysed by 3-isopropylmalate/(R)-2-methylmalate dehydratase large subunit: 132609964, 132611621, 132616922, 132641775; 3-isopropylmalate/(R)-2-methylmalate dehydratase small subunit: 132641004.
  (2R,3S)-3-Isopropylmalate => 4-Methyl-2-oxopentanoate. (2R,3S)-3-Isopropylmalate + NAD+ <=> 4-Methyl-2-oxopentanoate + CO2 + NADH + H+ (R10052, EC 1.1.1.85). Catalysed by 3-isopropylmalate dehydrogenase: 132641725.
  4-Methyl-2-oxopentanoate <=> L-Leucine. L-Leucine + 2-Oxoglutarate <=> 4-Methyl-2-oxopentanoate + L-Glutamate (R01090, EC 2.6.1.42). Catalysed by branched-chain amino acid aminotransferase: 132604047, 132604048, 132616837, 132622554, 132627717, 132627718.
  4-Methyl-2-oxopentanoate => 3-Methylbutanoyl-CoA. 4-Methyl-2-oxopentanoate + CoA + NAD+ <=> 3-Methylbutanoyl-CoA + CO2 + NADH + H+ (R01651, EC 1.2.1.25). Catalysed by 2-oxoisovalerate dehydrogenase E1 component subunit alpha: 132602416, 132612561, 132627204, 132639976, 132641729; 2-oxoisovalerate dehydrogenase E1 component subunit beta: 132626512; dihydrolipoyl dehydrogenase: 132598429, 132604479, 132640319, 132640331; 2-oxoisovalerate dehydrogenase E2 component (dihydrolipoyl transacylase): 132626774.
  L-Alanine <=> Pyruvate. L-Alanine + Glyoxylate <=> Pyruvate + Glycine (R00369, EC 2.6.1.44). Catalysed by alanine-glyoxylate transaminase / (R)-3-amino-2-methylpropionate-pyruvate transaminase: 132606756, 132613893; alanine-glyoxylate transaminase / serine-glyoxylate transaminase / serine-pyruvate transaminase: 132604582; glutamate--glyoxylate aminotransferase: 132624683, 132625552, 132641124.
  Indolylmethylthiohydroximate => Indolylmethyl-desulfoglucosinolate. Indolylmethylthiohydroximate + UDP-glucose <=> Indolylmethyl-desulfoglucosinolate + UDP (R08164, EC 2.4.1.195). Catalysed by N-hydroxythioamide S-beta-glucosyltransferase: 132641414, 132641416.
  2-(2'-Methylthio)ethylmalic acid <=> 3-(2'-Methylthio)ethylmalic acid (R08620, EC 4.2.1.170). Catalysed by 3-isopropylmalate/(R)-2-methylmalate dehydratase large subunit: 132609964, 132611621, 132616922, 132641775.
  Links 2-Oxo-5-methylthiopentanoic acid and Homomethionine. 2-Oxo-5-methylthiopentanoic acid + L-Amino acid <=> Homomethionine + 2-Oxo acid (R08622, EC 2.6.1.-). Catalysed by branched-chain amino acid aminotransferase: 132604047, 132604048, 132616837, 132622554, 132627717, 132627718.
  4-Methylthiobutylthiohydroximate => 3-Methylthiopropyl-desulfoglucosinolate. 4-Methylthiobutylthiohydroximate + UDP-glucose <=> 3-Methylthiopropyl-desulfoglucosinolate + UDP (R08668, EC 2.4.1.195). Catalysed by N-hydroxythioamide S-beta-glucosyltransferase: 132641414, 132641416.
  2-(3'-Methylthio)propylmalic acid <=> 3-(3'-Methylthio)propylmalic acid (R08624, EC 4.2.1.170). Catalysed by 3-isopropylmalate/(R)-2-methylmalate dehydratase large subunit: 132609964, 132611621, 132616922, 132641775.
  Links 2-Oxo-6-methylthiohexanoic acid and Dihomomethionine. 2-Oxo-6-methylthiohexanoic acid + L-Amino acid <=> Dihomomethionine + 2-Oxo acid (R08626, EC 2.6.1.-). Catalysed by branched-chain amino acid aminotransferase: 132604047, 132604048, 132616837, 132622554, 132627717, 132627718.
  2-(4'-Methylthio)butylmalic acid <=> 3-(4'-Methylthio)butylmalic acid (R08628, EC 4.2.1.170). Catalysed by 3-isopropylmalate/(R)-2-methylmalate dehydratase large subunit: 132609964, 132611621, 132616922, 132641775.
  2-(5'-Methylthio)pentylmalic acid <=> 3-(5'-Methylthio)pentylmalic acid (R08634, EC 4.2.1.170). Catalysed by 3-isopropylmalate/(R)-2-methylmalate dehydratase large subunit: 132609964, 132611621, 132616922, 132641775.
  2-(6'-Methylthio)hexylmalic acid <=> 3-(6'-Methylthio)hexylmalic acid (R08641, EC 4.2.1.170). Catalysed by 3-isopropylmalate/(R)-2-methylmalate dehydratase large subunit: 132609964, 132611621, 132616922, 132641775.
  2-(7'-Methylthio)heptylmalic acid <=> 3-(7'-Methylthio)heptylmalic acid (R08645, EC 4.2.1.170). Catalysed by 3-isopropylmalate/(R)-2-methylmalate dehydratase large subunit: 132609964, 132611621, 132616922, 132641775.
  Phenylacetothiohydroximate => Benzyl-desulfoglucosinolate. UDP-glucose + Phenylacetothiohydroximate <=> UDP + Desulfoglucotropeolin (R03213, EC 2.4.1.195). Catalysed by N-hydroxythioamide S-beta-glucosyltransferase: 132641414, 132641416.

## Modules complete in this genome
  Valine/isoleucine biosynthesis, pyruvate => valine / 2-oxobutanoate => isoleucine (M00019)
  Ornithine biosynthesis, glutamate => ornithine (M00028)
  Citrate cycle, first carbon oxidation, oxaloacetate => 2-oxoglutarate (M00010)
  Leucine biosynthesis, 2-oxoisovalerate => 2-oxoisocaproate (M00432)
  Pyruvate oxidation, pyruvate => acetyl-CoA (M00307)

## Related pathways
  Citrate cycle (TCA cycle); Arginine biosynthesis; Alanine, aspartate and glutamate metabolism; Glycine, serine and threonine metabolism; Cysteine and methionine metabolism; Valine, leucine and isoleucine biosynthesis; Lysine biosynthesis; Lysine degradation; Pyruvate metabolism; Propanoate metabolism; Glucosinolate biosynthesis
